A KEGG organism pathway
Organism: Mycolicibacterium gadium (Prokaryotes > Bacteria > Actinomycetota > Mycolicibacterium)
Projected from a reference pathway through KEGG orthologs, so not all of it need apply to this organism.

Reaction sequence 1:
(1) Acetyl-[acyl-carrier protein] + Malonyl-[acyl-carrier protein] => Acetoacetyl-[acp]. Acetyl-[acyl-carrier protein] + Malonyl-[acyl-carrier protein] <=> Acetoacetyl-[acp] + CO2 + Acyl-carrier protein (R04355, EC 2.3.1.179, 2.3.1.-). Catalysed by 3-oxoacyl-[acyl-carrier-protein] synthase II: MGAD_19970; fatty acid synthase, bacteria type: MGAD_57690.
(2) Acetoacetyl-[acp] => (3R)-3-Hydroxybutanoyl-[acyl-carrier protein]. (3R)-3-Hydroxybutanoyl-[acyl-carrier protein] + NADP+ <=> Acetoacetyl-[acp] + NADPH + H+ (R04533, EC 1.1.1.100, 2.3.1.-). Catalysed by 3-oxoacyl-[acyl-carrier protein] reductase: MGAD_01040, MGAD_02680, MGAD_09250, MGAD_18460, fabG_2 (MGAD_19910), MGAD_20540, MGAD_20820, MGAD_21300, MGAD_21330, MGAD_21500, MGAD_21540, MGAD_30090, MGAD_33930, MGAD_36180, MGAD_37430, fabG_6 (MGAD_45710), MGAD_50430, MGAD_50510, MGAD_50550, MGAD_56430, MGAD_56670, MGAD_56790; fatty acid synthase, bacteria type: MGAD_57690.
(3) (3R)-3-Hydroxybutanoyl-[acyl-carrier protein] => But-2-enoyl-[acyl-carrier protein]. (3R)-3-Hydroxybutanoyl-[acyl-carrier protein] <=> But-2-enoyl-[acyl-carrier protein] + H2O (R04428, EC 2.3.1.-). Catalysed by fatty acid synthase, bacteria type: MGAD_57690.
(4) But-2-enoyl-[acyl-carrier protein] => Butyryl-[acp]. Butyryl-[acp] + NAD+ <=> But-2-enoyl-[acyl-carrier protein] + NADH + H+ (R04429, EC 1.3.1.9, 2.3.1.-). Catalysed by enoyl-[acyl-carrier protein] reductase II: MGAD_20070; fatty acid synthase, bacteria type: MGAD_57690.
(5) Butyryl-[acp] + Malonyl-[acyl-carrier protein] => 3-Oxohexanoyl-[acp]. Butyryl-[acp] + Malonyl-[acyl-carrier protein] <=> 3-Oxohexanoyl-[acp] + CO2 + Acyl-carrier protein (R04952, EC 2.3.1.179, 2.3.1.-). Catalysed by 3-oxoacyl-[acyl-carrier-protein] synthase II: MGAD_19970; fatty acid synthase, bacteria type: MGAD_57690.
(6) 3-Oxohexanoyl-[acp] => (3R)-3-Hydroxyhexanoyl-[acyl-carrier protein]. (3R)-3-Hydroxyhexanoyl-[acyl-carrier protein] + NADP+ <=> 3-Oxohexanoyl-[acp] + NADPH + H+ (R04953, EC 1.1.1.100, 2.3.1.-). Catalysed by 3-oxoacyl-[acyl-carrier protein] reductase: MGAD_01040, MGAD_02680, MGAD_09250, MGAD_18460, fabG_2, MGAD_20540, MGAD_20820, MGAD_21300, MGAD_21330, MGAD_21500, MGAD_21540, MGAD_30090, MGAD_33930, MGAD_36180, MGAD_37430, fabG_6, MGAD_50430, MGAD_50510, MGAD_50550, MGAD_56430, MGAD_56670, MGAD_56790; fatty acid synthase, bacteria type: MGAD_57690.
(7) (3R)-3-Hydroxyhexanoyl-[acyl-carrier protein] => trans-Hex-2-enoyl-[acp]. (3R)-3-Hydroxyhexanoyl-[acyl-carrier protein] <=> trans-Hex-2-enoyl-[acp] + H2O (R04954, EC 2.3.1.-). Catalysed by fatty acid synthase, bacteria type: MGAD_57690.
(8) trans-Hex-2-enoyl-[acp] => Hexanoyl-[acp]. Hexanoyl-[acp] + NAD+ <=> trans-Hex-2-enoyl-[acp] + NADH + H+ (R04955, EC 1.3.1.9, 2.3.1.-). Catalysed by enoyl-[acyl-carrier protein] reductase II: MGAD_20070; fatty acid synthase, bacteria type: MGAD_57690.
(9) Hexanoyl-[acp] + Malonyl-[acyl-carrier protein] => 3-Oxooctanoyl-[acp]. Hexanoyl-[acp] + Malonyl-[acyl-carrier protein] <=> 3-Oxooctanoyl-[acp] + CO2 + Acyl-carrier protein (R04957, EC 2.3.1.179, 2.3.1.-). Catalysed by 3-oxoacyl-[acyl-carrier-protein] synthase II: MGAD_19970; fatty acid synthase, bacteria type: MGAD_57690.
(10) 3-Oxooctanoyl-[acp] => (3R)-3-Hydroxyoctanoyl-[acyl-carrier protein]. (3R)-3-Hydroxyoctanoyl-[acyl-carrier protein] + NADP+ <=> 3-Oxooctanoyl-[acp] + NADPH + H+ (R04536, EC 1.1.1.100, 2.3.1.-). Catalysed by 3-oxoacyl-[acyl-carrier protein] reductase: MGAD_01040, MGAD_02680, MGAD_09250, MGAD_18460, fabG_2, MGAD_20540, MGAD_20820, MGAD_21300, MGAD_21330, MGAD_21500, MGAD_21540, MGAD_30090, MGAD_33930, MGAD_36180, MGAD_37430, fabG_6, MGAD_50430, MGAD_50510, MGAD_50550, MGAD_56430, MGAD_56670, MGAD_56790; fatty acid synthase, bacteria type: MGAD_57690.
(11) (3R)-3-Hydroxyoctanoyl-[acyl-carrier protein] => trans-Oct-2-enoyl-[acp]. (3R)-3-Hydroxyoctanoyl-[acyl-carrier protein] <=> trans-Oct-2-enoyl-[acp] + H2O (R04537, EC 2.3.1.-). Catalysed by fatty acid synthase, bacteria type: MGAD_57690.
(12) trans-Oct-2-enoyl-[acp] => Octanoyl-[acp]. Octanoyl-[acp] + NAD+ <=> trans-Oct-2-enoyl-[acp] + NADH + H+ (R04958, EC 1.3.1.9, 2.3.1.-). Catalysed by enoyl-[acyl-carrier protein] reductase II: MGAD_20070; fatty acid synthase, bacteria type: MGAD_57690.
(13) Octanoyl-[acp] + Malonyl-[acyl-carrier protein] => 3-Oxodecanoyl-[acp]. Octanoyl-[acp] + Malonyl-[acyl-carrier protein] <=> 3-Oxodecanoyl-[acp] + CO2 + Acyl-carrier protein (R04960, EC 2.3.1.179, 2.3.1.-). Catalysed by 3-oxoacyl-[acyl-carrier-protein] synthase II: MGAD_19970; fatty acid synthase, bacteria type: MGAD_57690.
(14) 3-Oxodecanoyl-[acp] => (3R)-3-Hydroxydecanoyl-[acyl-carrier protein]. (3R)-3-Hydroxydecanoyl-[acyl-carrier protein] + NADP+ <=> 3-Oxodecanoyl-[acp] + NADPH (R04534, EC 1.1.1.100, 2.3.1.-). Catalysed by 3-oxoacyl-[acyl-carrier protein] reductase: MGAD_01040, MGAD_02680, MGAD_09250, MGAD_18460, fabG_2, MGAD_20540, MGAD_20820, MGAD_21300, MGAD_21330, MGAD_21500, MGAD_21540, MGAD_30090, MGAD_33930, MGAD_36180, MGAD_37430, fabG_6, MGAD_50430, MGAD_50510, MGAD_50550, MGAD_56430, MGAD_56670, MGAD_56790; fatty acid synthase, bacteria type: MGAD_57690.
(15) (3R)-3-Hydroxydecanoyl-[acyl-carrier protein] => trans-Dec-2-enoyl-[acp]. (3R)-3-Hydroxydecanoyl-[acyl-carrier protein] <=> trans-Dec-2-enoyl-[acp] + H2O (R04535, EC 2.3.1.-). Catalysed by fatty acid synthase, bacteria type: MGAD_57690.
(16) trans-Dec-2-enoyl-[acp] => Decanoyl-[acp]. Decanoyl-[acp] + NAD+ <=> trans-Dec-2-enoyl-[acp] + NADH + H+ (R04961, EC 1.3.1.9, 2.3.1.-). Catalysed by enoyl-[acyl-carrier protein] reductase II: MGAD_20070; fatty acid synthase, bacteria type: MGAD_57690.
(17) Decanoyl-[acp] + Malonyl-[acyl-carrier protein] => 3-Oxododecanoyl-[acp]. Decanoyl-[acp] + Malonyl-[acyl-carrier protein] <=> 3-Oxododecanoyl-[acp] + CO2 + Acyl-carrier protein (R04963, EC 2.3.1.179, 2.3.1.-). Catalysed by 3-oxoacyl-[acyl-carrier-protein] synthase II: MGAD_19970; fatty acid synthase, bacteria type: MGAD_57690.
(18) 3-Oxododecanoyl-[acp] => (3R)-3-Hydroxydodecanoyl-[acyl-carrier protein]. (3R)-3-Hydroxydodecanoyl-[acyl-carrier protein] + NADP+ <=> 3-Oxododecanoyl-[acp] + NADPH + H+ (R04964, EC 1.1.1.100, 2.3.1.-). Catalysed by 3-oxoacyl-[acyl-carrier protein] reductase: MGAD_01040, MGAD_02680, MGAD_09250, MGAD_18460, fabG_2, MGAD_20540, MGAD_20820, MGAD_21300, MGAD_21330, MGAD_21500, MGAD_21540, MGAD_30090, MGAD_33930, MGAD_36180, MGAD_37430, fabG_6, MGAD_50430, MGAD_50510, MGAD_50550, MGAD_56430, MGAD_56670, MGAD_56790; fatty acid synthase, bacteria type: MGAD_57690.
(19) (3R)-3-Hydroxydodecanoyl-[acyl-carrier protein] => trans-Dodec-2-enoyl-[acp]. (3R)-3-Hydroxydodecanoyl-[acyl-carrier protein] <=> trans-Dodec-2-enoyl-[acp] + H2O (R04965, EC 2.3.1.-). Catalysed by fatty acid synthase, bacteria type: MGAD_57690.
(20) trans-Dodec-2-enoyl-[acp] => Dodecanoyl-[acyl-carrier protein]. Dodecanoyl-[acyl-carrier protein] + NAD+ <=> trans-Dodec-2-enoyl-[acp] + NADH + H+ (R04724, EC 1.3.1.9, 2.3.1.-). Catalysed by enoyl-[acyl-carrier protein] reductase II: MGAD_20070; fatty acid synthase, bacteria type: MGAD_57690.
(21) Dodecanoyl-[acyl-carrier protein] + Malonyl-[acyl-carrier protein] => 3-Oxotetradecanoyl-[acp]. Dodecanoyl-[acyl-carrier protein] + Malonyl-[acyl-carrier protein] <=> 3-Oxotetradecanoyl-[acp] + CO2 + Acyl-carrier protein (R04726, EC 2.3.1.179, 2.3.1.-). Catalysed by 3-oxoacyl-[acyl-carrier-protein] synthase II: MGAD_19970; fatty acid synthase, bacteria type: MGAD_57690.
(22) 3-Oxotetradecanoyl-[acp] => (3R)-3-Hydroxytetradecanoyl-[acyl-carrier protein]. (3R)-3-Hydroxytetradecanoyl-[acyl-carrier protein] + NADP+ <=> 3-Oxotetradecanoyl-[acp] + NADPH + H+ (R04566, EC 1.1.1.100, 2.3.1.-). Catalysed by 3-oxoacyl-[acyl-carrier protein] reductase: MGAD_01040, MGAD_02680, MGAD_09250, MGAD_18460, fabG_2, MGAD_20540, MGAD_20820, MGAD_21300, MGAD_21330, MGAD_21500, MGAD_21540, MGAD_30090, MGAD_33930, MGAD_36180, MGAD_37430, fabG_6, MGAD_50430, MGAD_50510, MGAD_50550, MGAD_56430, MGAD_56670, MGAD_56790; fatty acid synthase, bacteria type: MGAD_57690.
(23) (3R)-3-Hydroxytetradecanoyl-[acyl-carrier protein] => trans-Tetradec-2-enoyl-[acp]. (3R)-3-Hydroxytetradecanoyl-[acyl-carrier protein] <=> trans-Tetradec-2-enoyl-[acp] + H2O (R04568, EC 2.3.1.-). Catalysed by fatty acid synthase, bacteria type: MGAD_57690.
(24) trans-Tetradec-2-enoyl-[acp] => Tetradecanoyl-[acp]. Tetradecanoyl-[acp] + NAD+ <=> trans-Tetradec-2-enoyl-[acp] + NADH + H+ (R04966, EC 1.3.1.9, 2.3.1.-). Catalysed by enoyl-[acyl-carrier protein] reductase II: MGAD_20070; fatty acid synthase, bacteria type: MGAD_57690.
(25) Tetradecanoyl-[acp] + Malonyl-[acyl-carrier protein] => 3-Oxohexadecanoyl-[acp]. Tetradecanoyl-[acp] + Malonyl-[acyl-carrier protein] <=> 3-Oxohexadecanoyl-[acp] + CO2 + Acyl-carrier protein (R04968, EC 2.3.1.179, 2.3.1.-). Catalysed by 3-oxoacyl-[acyl-carrier-protein] synthase II: MGAD_19970; fatty acid synthase, bacteria type: MGAD_57690.
(26) 3-Oxohexadecanoyl-[acp] => (3R)-3-Hydroxypalmitoyl-[acyl-carrier protein]. (3R)-3-Hydroxypalmitoyl-[acyl-carrier protein] + NADP+ <=> 3-Oxohexadecanoyl-[acp] + NADPH + H+ (R04543, EC 1.1.1.100, 2.3.1.-). Catalysed by 3-oxoacyl-[acyl-carrier protein] reductase: MGAD_01040, MGAD_02680, MGAD_09250, MGAD_18460, fabG_2, MGAD_20540, MGAD_20820, MGAD_21300, MGAD_21330, MGAD_21500, MGAD_21540, MGAD_30090, MGAD_33930, MGAD_36180, MGAD_37430, fabG_6, MGAD_50430, MGAD_50510, MGAD_50550, MGAD_56430, MGAD_56670, MGAD_56790; fatty acid synthase, bacteria type: MGAD_57690.
(27) (3R)-3-Hydroxypalmitoyl-[acyl-carrier protein] => trans-Hexadec-2-enoyl-[acp]. (3R)-3-Hydroxypalmitoyl-[acyl-carrier protein] <=> trans-Hexadec-2-enoyl-[acp] + H2O (R04544, EC 2.3.1.-). Catalysed by fatty acid synthase, bacteria type: MGAD_57690.
(28) trans-Hexadec-2-enoyl-[acp] => Hexadecanoyl-[acp]. Hexadecanoyl-[acp] + NAD+ <=> trans-Hexadec-2-enoyl-[acp] + NADH + H+ (R04969, EC 1.3.1.9, 2.3.1.-). Catalysed by enoyl-[acyl-carrier protein] reductase II: MGAD_20070; fatty acid synthase, bacteria type: MGAD_57690.

Reaction sequence 2 (genes listed for only part of it):
(1) Palmitoyl-CoA => trans-Hexadec-2-enoyl-CoA. Palmitoyl-CoA + FAD <=> trans-Hexadec-2-enoyl-CoA + FADH2 (R01279, EC 1.3.3.6, 1.3.8.7, 1.3.8.8). Catalysed by acyl-CoA oxidase: MGAD_01900; acyl-CoA dehydrogenase: MGAD_02560, acd_1 (MGAD_02710), MGAD_13850, MGAD_23580, MGAD_23690, MGAD_32730, MGAD_41650, MGAD_44510, MGAD_45520, MGAD_56660, MGAD_56710, MGAD_56760, MGAD_57180; long-chain-acyl-CoA dehydrogenase: MGAD_52900.
(2) trans-Hexadec-2-enoyl-CoA <=> (S)-3-Hydroxyhexadecanoyl-CoA. (S)-3-Hydroxyhexadecanoyl-CoA <=> trans-Hexadec-2-enoyl-CoA + H2O (R04738, EC 4.2.1.17). Catalysed by enoyl-CoA hydratase: MGAD_00760, MGAD_06680, MGAD_06770, MGAD_11810, MGAD_16080, echA17 (MGAD_18800), MGAD_19790, echA13_1 (MGAD_20570), MGAD_20790, MGAD_23940, MGAD_25710, MGAD_28410, MGAD_28430, MGAD_28990, MGAD_30000, MGAD_30010, MGAD_30930, MGAD_32770, MGAD_34380, MGAD_36600, MGAD_36850, MGAD_37340, echA21 (MGAD_40270), echA1_1 (MGAD_45500), echA2 (MGAD_48810), MGAD_50660, MGAD_50690, MGAD_51120, MGAD_52970, MGAD_56110, MGAD_56550, MGAD_57170, MGAD_57940, echA13_2 (MGAD_58740); 3-hydroxyacyl-CoA dehydrogenase / enoyl-CoA hydratase / 3-hydroxybutyryl-CoA epimerase: MGAD_35040.
(3) (S)-3-Hydroxyhexadecanoyl-CoA <=> 3-Oxopalmitoyl-CoA. (S)-3-Hydroxyhexadecanoyl-CoA + NAD+ <=> 3-Oxopalmitoyl-CoA + NADH + H+ (R04737, EC 1.1.1.35). Catalysed by 3-hydroxyacyl-CoA dehydrogenase / enoyl-CoA hydratase / 3-hydroxybutyryl-CoA epimerase: MGAD_35040.
(4) 3-Oxopalmitoyl-CoA <=> Tetradecanoyl-CoA + Acetyl-CoA. Tetradecanoyl-CoA + Acetyl-CoA <=> CoA + 3-Oxopalmitoyl-CoA (R03991, EC 2.3.1.16). Catalysed by acetyl-CoA acyltransferase: MGAD_19780, fadA5 (MGAD_37270), fadA6 (MGAD_37410), MGAD_13150, ltp1_1 (MGAD_30140), ltp1_2 (MGAD_31530), MGAD_52880, MGAD_56700.
(5) Tetradecanoyl-CoA => trans-Tetradec-2-enoyl-CoA. Tetradecanoyl-CoA + FAD <=> trans-Tetradec-2-enoyl-CoA + FADH2 (R03990, EC 1.3.3.6, 1.3.8.7, 1.3.8.8). Catalysed by acyl-CoA oxidase: MGAD_01900; acyl-CoA dehydrogenase: MGAD_02560, acd_1, MGAD_13850, MGAD_23580, MGAD_23690, MGAD_32730, MGAD_41650, MGAD_44510, MGAD_45520, MGAD_56660, MGAD_56710, MGAD_56760, MGAD_57180; long-chain-acyl-CoA dehydrogenase: MGAD_52900.
(6) trans-Tetradec-2-enoyl-CoA <=> (S)-3-Hydroxytetradecanoyl-CoA. (S)-3-Hydroxytetradecanoyl-CoA <=> trans-Tetradec-2-enoyl-CoA + H2O (R04740, EC 4.2.1.17). Catalysed by enoyl-CoA hydratase: MGAD_00760, MGAD_06680, MGAD_06770, MGAD_11810, MGAD_16080, echA17, MGAD_19790, echA13_1, MGAD_20790, MGAD_23940, MGAD_25710, MGAD_28410, MGAD_28430, MGAD_28990, MGAD_30000, MGAD_30010, MGAD_30930, MGAD_32770, MGAD_34380, MGAD_36600, MGAD_36850, MGAD_37340, echA21, echA1_1, echA2, MGAD_50660, MGAD_50690, MGAD_51120, MGAD_52970, MGAD_56110, MGAD_56550, MGAD_57170, MGAD_57940, echA13_2; 3-hydroxyacyl-CoA dehydrogenase / enoyl-CoA hydratase / 3-hydroxybutyryl-CoA epimerase: MGAD_35040.
(7) (S)-3-Hydroxytetradecanoyl-CoA <=> 3-Oxotetradecanoyl-CoA. (S)-3-Hydroxytetradecanoyl-CoA + NAD+ <=> 3-Oxotetradecanoyl-CoA + NADH (R04739, EC 1.1.1.35). Catalysed by 3-hydroxyacyl-CoA dehydrogenase / enoyl-CoA hydratase / 3-hydroxybutyryl-CoA epimerase: MGAD_35040.
(8) 3-Oxotetradecanoyl-CoA <=> Lauroyl-CoA + Acetyl-CoA. Lauroyl-CoA + Acetyl-CoA <=> CoA + 3-Oxotetradecanoyl-CoA (R03858, EC 2.3.1.16). Catalysed by acetyl-CoA acyltransferase: MGAD_19780, fadA5, fadA6, MGAD_13150, ltp1_1, ltp1_2, MGAD_52880, MGAD_56700.
(9) Lauroyl-CoA => 2-trans-Dodecenoyl-CoA. Lauroyl-CoA + FAD <=> 2-trans-Dodecenoyl-CoA + FADH2 (R03857, EC 1.3.3.6, 1.3.8.7, 1.3.8.8). Catalysed by acyl-CoA oxidase: MGAD_01900; acyl-CoA dehydrogenase: MGAD_02560, acd_1, MGAD_13850, MGAD_23580, MGAD_23690, MGAD_32730, MGAD_41650, MGAD_44510, MGAD_45520, MGAD_56660, MGAD_56710, MGAD_56760, MGAD_57180; long-chain-acyl-CoA dehydrogenase: MGAD_52900.
(10) 2-trans-Dodecenoyl-CoA <=> (S)-3-Hydroxydodecanoyl-CoA. (S)-3-Hydroxydodecanoyl-CoA <=> 2-trans-Dodecenoyl-CoA + H2O (R04170, EC 4.2.1.17). Catalysed by enoyl-CoA hydratase: MGAD_00760, MGAD_06680, MGAD_06770, MGAD_11810, MGAD_16080, echA17, MGAD_19790, echA13_1, MGAD_20790, MGAD_23940, MGAD_25710, MGAD_28410, MGAD_28430, MGAD_28990, MGAD_30000, MGAD_30010, MGAD_30930, MGAD_32770, MGAD_34380, MGAD_36600, MGAD_36850, MGAD_37340, echA21, echA1_1, echA2, MGAD_50660, MGAD_50690, MGAD_51120, MGAD_52970, MGAD_56110, MGAD_56550, MGAD_57170, MGAD_57940, echA13_2; 3-hydroxyacyl-CoA dehydrogenase / enoyl-CoA hydratase / 3-hydroxybutyryl-CoA epimerase: MGAD_35040.
(11) (S)-3-Hydroxydodecanoyl-CoA <=> 3-Oxododecanoyl-CoA. (S)-3-Hydroxydodecanoyl-CoA + NAD+ <=> 3-Oxododecanoyl-CoA + NADH + H+ (R04741, EC 1.1.1.35). Catalysed by 3-hydroxyacyl-CoA dehydrogenase / enoyl-CoA hydratase / 3-hydroxybutyryl-CoA epimerase: MGAD_35040.
(12) 3-Oxododecanoyl-CoA <=> Decanoyl-CoA + Acetyl-CoA. Decanoyl-CoA + Acetyl-CoA <=> CoA + 3-Oxododecanoyl-CoA (R04742, EC 2.3.1.16). Catalysed by acetyl-CoA acyltransferase: MGAD_19780, fadA5, fadA6, MGAD_13150, ltp1_1, ltp1_2, MGAD_52880, MGAD_56700.
(13) Decanoyl-CoA => trans-Dec-2-enoyl-CoA. Decanoyl-CoA + FAD <=> trans-Dec-2-enoyl-CoA + FADH2 (R04754, EC 1.3.3.6, 1.3.8.7, 1.3.8.8). Catalysed by acyl-CoA oxidase: MGAD_01900; acyl-CoA dehydrogenase: MGAD_02560, acd_1, MGAD_13850, MGAD_23580, MGAD_23690, MGAD_32730, MGAD_41650, MGAD_44510, MGAD_45520, MGAD_56660, MGAD_56710, MGAD_56760, MGAD_57180; long-chain-acyl-CoA dehydrogenase: MGAD_52900.
(14) trans-Dec-2-enoyl-CoA <=> (S)-Hydroxydecanoyl-CoA. (S)-Hydroxydecanoyl-CoA <=> trans-Dec-2-enoyl-CoA + H2O (R04744, EC 4.2.1.17). Catalysed by enoyl-CoA hydratase: MGAD_00760, MGAD_06680, MGAD_06770, MGAD_11810, MGAD_16080, echA17, MGAD_19790, echA13_1, MGAD_20790, MGAD_23940, MGAD_25710, MGAD_28410, MGAD_28430, MGAD_28990, MGAD_30000, MGAD_30010, MGAD_30930, MGAD_32770, MGAD_34380, MGAD_36600, MGAD_36850, MGAD_37340, echA21, echA1_1, echA2, MGAD_50660, MGAD_50690, MGAD_51120, MGAD_52970, MGAD_56110, MGAD_56550, MGAD_57170, MGAD_57940, echA13_2; 3-hydroxyacyl-CoA dehydrogenase / enoyl-CoA hydratase / 3-hydroxybutyryl-CoA epimerase: MGAD_35040.
(15) (S)-Hydroxydecanoyl-CoA <=> 3-Oxodecanoyl-CoA. Reaction R04743. No gene is listed for this step.
(16) 3-Oxodecanoyl-CoA <=> Octanoyl-CoA + Acetyl-CoA. Octanoyl-CoA + Acetyl-CoA <=> CoA + 3-Oxodecanoyl-CoA (R03778, EC 2.3.1.16). Catalysed by acetyl-CoA acyltransferase: MGAD_19780, fadA5, fadA6, MGAD_13150, ltp1_1, ltp1_2, MGAD_52880, MGAD_56700.
(17) Octanoyl-CoA => trans-Oct-2-enoyl-CoA. Octanoyl-CoA + FAD <=> trans-Oct-2-enoyl-CoA + FADH2 (R03777, EC 1.3.3.6, 1.3.8.7, 1.3.8.8). Catalysed by acyl-CoA oxidase: MGAD_01900; acyl-CoA dehydrogenase: MGAD_02560, acd_1, MGAD_13850, MGAD_23580, MGAD_23690, MGAD_32730, MGAD_41650, MGAD_44510, MGAD_45520, MGAD_56660, MGAD_56710, MGAD_56760, MGAD_57180; long-chain-acyl-CoA dehydrogenase: MGAD_52900.
(18) trans-Oct-2-enoyl-CoA <=> (S)-3-Hydroxyoctanoyl-CoA. (S)-3-Hydroxyoctanoyl-CoA <=> trans-Oct-2-enoyl-CoA + H2O (R04746, EC 4.2.1.17). Catalysed by enoyl-CoA hydratase: MGAD_00760, MGAD_06680, MGAD_06770, MGAD_11810, MGAD_16080, echA17, MGAD_19790, echA13_1, MGAD_20790, MGAD_23940, MGAD_25710, MGAD_28410, MGAD_28430, MGAD_28990, MGAD_30000, MGAD_30010, MGAD_30930, MGAD_32770, MGAD_34380, MGAD_36600, MGAD_36850, MGAD_37340, echA21, echA1_1, echA2, MGAD_50660, MGAD_50690, MGAD_51120, MGAD_52970, MGAD_56110, MGAD_56550, MGAD_57170, MGAD_57940, echA13_2; 3-hydroxyacyl-CoA dehydrogenase / enoyl-CoA hydratase / 3-hydroxybutyryl-CoA epimerase: MGAD_35040.
(19) (S)-3-Hydroxyoctanoyl-CoA <=> 3-Oxooctanoyl-CoA. (S)-3-Hydroxyoctanoyl-CoA + NAD+ <=> 3-Oxooctanoyl-CoA + NADH + H+ (R04745, EC 1.1.1.35). Catalysed by 3-hydroxyacyl-CoA dehydrogenase / enoyl-CoA hydratase / 3-hydroxybutyryl-CoA epimerase: MGAD_35040.
(20) 3-Oxooctanoyl-CoA <=> Hexanoyl-CoA + Acetyl-CoA. Hexanoyl-CoA + Acetyl-CoA <=> CoA + 3-Oxooctanoyl-CoA (R04747, EC 2.3.1.16). Catalysed by acetyl-CoA acyltransferase: MGAD_19780, fadA5, fadA6, MGAD_13150, ltp1_1, ltp1_2, MGAD_52880, MGAD_56700.
(21) Hexanoyl-CoA => trans-Hex-2-enoyl-CoA. Hexanoyl-CoA + FAD <=> trans-Hex-2-enoyl-CoA + FADH2 (R04751, EC 1.3.3.6, 1.3.8.7, 1.3.8.8). Catalysed by acyl-CoA oxidase: MGAD_01900; acyl-CoA dehydrogenase: MGAD_02560, acd_1, MGAD_13850, MGAD_23580, MGAD_23690, MGAD_32730, MGAD_41650, MGAD_44510, MGAD_45520, MGAD_56660, MGAD_56710, MGAD_56760, MGAD_57180; long-chain-acyl-CoA dehydrogenase: MGAD_52900.
(22) trans-Hex-2-enoyl-CoA <=> (S)-Hydroxyhexanoyl-CoA. (S)-Hydroxyhexanoyl-CoA <=> trans-Hex-2-enoyl-CoA + H2O (R04749, EC 4.2.1.17). Catalysed by enoyl-CoA hydratase: MGAD_00760, MGAD_06680, MGAD_06770, MGAD_11810, MGAD_16080, echA17, MGAD_19790, echA13_1, MGAD_20790, MGAD_23940, MGAD_25710, MGAD_28410, MGAD_28430, MGAD_28990, MGAD_30000, MGAD_30010, MGAD_30930, MGAD_32770, MGAD_34380, MGAD_36600, MGAD_36850, MGAD_37340, echA21, echA1_1, echA2, MGAD_50660, MGAD_50690, MGAD_51120, MGAD_52970, MGAD_56110, MGAD_56550, MGAD_57170, MGAD_57940, echA13_2; 3-hydroxyacyl-CoA dehydrogenase / enoyl-CoA hydratase / 3-hydroxybutyryl-CoA epimerase: MGAD_35040.
(23) (S)-Hydroxyhexanoyl-CoA <=> 3-Oxohexanoyl-CoA. (S)-Hydroxyhexanoyl-CoA + NAD+ <=> 3-Oxohexanoyl-CoA + NADH + H+ (R04748, EC 1.1.1.35). Catalysed by 3-hydroxyacyl-CoA dehydrogenase / enoyl-CoA hydratase / 3-hydroxybutyryl-CoA epimerase: MGAD_35040.
(24) 3-Oxohexanoyl-CoA <=> Butanoyl-CoA + Acetyl-CoA. Acetyl-CoA + Butanoyl-CoA <=> CoA + 3-Oxohexanoyl-CoA (R01177, EC 2.3.1.16, 2.3.1.9). Catalysed by acetyl-CoA C-acetyltransferase: MGAD_07930, MGAD_19780, MGAD_19900, MGAD_22930, MGAD_29970, MGAD_32900, MGAD_33850, MGAD_35050, MGAD_36910, fadA5, fadA6, MGAD_45720, MGAD_55580; acetyl-CoA acyltransferase: MGAD_19780, fadA5, fadA6, MGAD_13150, ltp1_1, ltp1_2, MGAD_52880, MGAD_56700.
(25) Butanoyl-CoA <=> Crotonoyl-CoA. Butanoyl-CoA + FAD <=> FADH2 + Crotonoyl-CoA (R01175, EC 1.3.3.6, 1.3.8.7). Catalysed by acyl-CoA oxidase: MGAD_01900; acyl-CoA dehydrogenase: MGAD_02560, acd_1, MGAD_13850, MGAD_23580, MGAD_23690, MGAD_32730, MGAD_41650, MGAD_44510, MGAD_45520, MGAD_56660, MGAD_56710, MGAD_56760, MGAD_57180.
(26) Crotonoyl-CoA <=> (S)-3-Hydroxybutanoyl-CoA. (S)-3-Hydroxybutanoyl-CoA <=> Crotonoyl-CoA + H2O (R03026, EC 4.2.1.17). Catalysed by enoyl-CoA hydratase: MGAD_00760, MGAD_06680, MGAD_06770, MGAD_11810, MGAD_16080, echA17, MGAD_19790, echA13_1, MGAD_20790, MGAD_23940, MGAD_25710, MGAD_28410, MGAD_28430, MGAD_28990, MGAD_30000, MGAD_30010, MGAD_30930, MGAD_32770, MGAD_34380, MGAD_36600, MGAD_36850, MGAD_37340, echA21, echA1_1, echA2, MGAD_50660, MGAD_50690, MGAD_51120, MGAD_52970, MGAD_56110, MGAD_56550, MGAD_57170, MGAD_57940, echA13_2; 3-hydroxyacyl-CoA dehydrogenase / enoyl-CoA hydratase / 3-hydroxybutyryl-CoA epimerase: MGAD_35040.
(27) (S)-3-Hydroxybutanoyl-CoA <=> Acetoacetyl-CoA. (S)-3-Hydroxybutanoyl-CoA + NAD+ <=> Acetoacetyl-CoA + NADH + H+ (R01975, EC 1.1.1.35). Catalysed by 3-hydroxyacyl-CoA dehydrogenase / enoyl-CoA hydratase / 3-hydroxybutyryl-CoA epimerase: MGAD_35040.
(28) Acetoacetyl-CoA <=> Acetyl-CoA. 2 Acetyl-CoA <=> CoA + Acetoacetyl-CoA (R00238, EC 2.3.1.16, 2.3.1.9). Catalysed by acetyl-CoA C-acetyltransferase: MGAD_07930, MGAD_19780, MGAD_19900, MGAD_22930, MGAD_29970, MGAD_32900, MGAD_33850, MGAD_35050, MGAD_36910, fadA5, fadA6, MGAD_45720, MGAD_55580; acetyl-CoA acyltransferase: MGAD_19780, fadA5, fadA6, MGAD_13150, ltp1_1, ltp1_2, MGAD_52880, MGAD_56700.

Reaction sequence 3:
(1) Acetyl-CoA => Malonyl-CoA. ATP + Acetyl-CoA + HCO3- <=> ADP + Orthophosphate + Malonyl-CoA (R00742, EC 6.4.1.2). Catalysed by acetyl-CoA carboxylase biotin carboxyl carrier protein: MGAD_24730; acetyl-CoA/propionyl-CoA/long-chain acyl-CoA carboxylase, biotin carboxylase, biotin carboxyl carrier protein: MGAD_25460, MGAD_57870; acetyl-CoA/propionyl-CoA carboxylase carboxyl transferase subunit: MGAD_02930.
(2) Malonyl-CoA => Malonyl-[acyl-carrier protein]. Malonyl-CoA + Acyl-carrier protein <=> CoA + Malonyl-[acyl-carrier protein] (R01626, EC 2.3.1.39, 2.3.1.-). Catalysed by [acyl-carrier-protein] S-malonyltransferase: fabD (MGAD_02970), MGAD_28620; fatty acid synthase, bacteria type: MGAD_57690.
(3) From the substrate of step 1: Acetyl-CoA => Acetyl-[acyl-carrier protein]. Acetyl-CoA + Acyl-carrier protein <=> CoA + Acetyl-[acyl-carrier protein] (R01624, EC 2.3.1.-). Catalysed by fatty acid synthase, bacteria type: MGAD_57690.
(4) Acetyl-[acyl-carrier protein] + Malonyl-[acyl-carrier protein] => Acetoacetyl-[acp]. Reaction R04355 (MGAD_19970, MGAD_57690), as in step 1 of reaction sequence 1.
* Alternative to steps 3-4: Acetyl-CoA + Malonyl-[acyl-carrier protein] => Acetoacetyl-[acp]. Acetyl-CoA + Malonyl-[acyl-carrier protein] <=> Acetoacetyl-[acp] + CoA + CO2 (R10707, EC 2.3.1.180). Catalysed by 3-oxoacyl-[acyl-carrier-protein] synthase III: MGAD_22200, MGAD_22210, MGAD_27480.

Further reactions:
* (6Z,9Z,12Z,15Z,18Z,21Z)-Tetracosahexaenoyl-CoA => (2E,6Z,9Z,12Z,15Z,18Z,21Z)-Tetracosaheptaenoyl-CoA. (6Z,9Z,12Z,15Z,18Z,21Z)-Tetracosahexaenoyl-CoA + Oxygen <=> (2E,6Z,9Z,12Z,15Z,18Z,21Z)-Tetracosaheptaenoyl-CoA + Hydrogen peroxide (R07934, EC 1.3.3.6). Catalysed by acyl-CoA oxidase: MGAD_01900.
* (6Z,9Z,12Z,15Z,18Z)-Tetracosapentaenoyl-CoA => (2E,6Z,9Z,12Z,15Z,18Z)-Tetracosahexaenoyl-CoA. (6Z,9Z,12Z,15Z,18Z)-Tetracosapentaenoyl-CoA + Oxygen <=> (2E,6Z,9Z,12Z,15Z,18Z)-Tetracosahexaenoyl-CoA + Hydrogen peroxide (R07950, EC 1.3.3.6). Catalysed by acyl-CoA oxidase: MGAD_01900.
* Hexadecanoic acid => Palmitoyl-CoA. ATP + Hexadecanoic acid + CoA <=> AMP + Palmitoyl-CoA + Diphosphate (R01280, EC 6.2.1.3). Catalysed by long-chain-fatty-acid---CoA ligase: MGAD_00020, MGAD_04480, fadD4 (MGAD_06780), MGAD_20510, MGAD_20800, MGAD_35020, MGAD_45350, MGAD_50950, MGAD_56080.
* Hexadecanoyl-[acp] => 3-Oxostearoyl-[acp]. Hexadecanoyl-[acp] + Malonyl-[acyl-carrier protein] <=> 3-Oxostearoyl-[acp] + Acyl-carrier protein + CO2 (R07762, EC 2.3.1.179, 2.3.1.-). Catalysed by 3-oxoacyl-[acyl-carrier-protein] synthase II: MGAD_19970; fatty acid synthase, bacteria type: MGAD_57690.
* 3-Oxostearoyl-[acp] => (3R)-3-Hydroxyoctadecanoyl-[acyl-carrier protein]. 3-Oxostearoyl-[acp] + NADPH + H+ <=> (3R)-3-Hydroxyoctadecanoyl-[acyl-carrier protein] + NADP+ (R07763, EC 1.1.1.100, 2.3.1.-). Catalysed by 3-oxoacyl-[acyl-carrier protein] reductase: MGAD_01040, MGAD_02680, MGAD_09250, MGAD_18460, fabG_2, MGAD_20540, MGAD_20820, MGAD_21300, MGAD_21330, MGAD_21500, MGAD_21540, MGAD_30090, MGAD_33930, MGAD_36180, MGAD_37430, fabG_6, MGAD_50430, MGAD_50510, MGAD_50550, MGAD_56430, MGAD_56670, MGAD_56790; fatty acid synthase, bacteria type: MGAD_57690.
* (3R)-3-Hydroxyoctadecanoyl-[acyl-carrier protein] => (2E)-Octadecenoyl-[acp]. (3R)-3-Hydroxyoctadecanoyl-[acyl-carrier protein] <=> (2E)-Octadecenoyl-[acp] + H2O (R07764, EC 2.3.1.-). Catalysed by fatty acid synthase, bacteria type: MGAD_57690.
* (2E)-Octadecenoyl-[acp] => Octadecanoyl-[acyl-carrier protein]. (2E)-Octadecenoyl-[acp] + NADH + H+ <=> Octadecanoyl-[acyl-carrier protein] + NAD+ (R07765, EC 1.3.1.9, 2.3.1.-). Catalysed by enoyl-[acyl-carrier protein] reductase II: MGAD_20070; fatty acid synthase, bacteria type: MGAD_57690.
* Links Octadecanoyl-[acyl-carrier protein] and Oleoyl-[acyl-carrier protein]. Octadecanoyl-[acyl-carrier protein] + 2 Reduced ferredoxin + Oxygen + 2 H+ <=> Oleoyl-[acyl-carrier protein] + 2 Oxidized ferredoxin + 2 H2O (R03370, EC 1.14.19.2). Catalysed by acyl-[acyl-carrier protein] desaturase: MGAD_19540, MGAD_35390; acyl-[acyl-carrier protein] desaturase: MGAD_29720.
* Hexadecanoyl-[acp] => Palmitoyl-CoA. Hexadecanoyl-[acp] + CoA <=> Palmitoyl-CoA + Acyl-carrier protein (R10700, EC 2.3.1.-). Catalysed by fatty acid synthase, bacteria type: MGAD_57690.
* Links Stearoyl-CoA and Oleoyl-CoA. Stearoyl-CoA + NADPH + H+ + Oxygen <=> Oleoyl-CoA + NADP+ + 2 H2O (R12048, EC 1.14.19.-). Catalysed by NADPH-dependent stearoyl-CoA 9-desaturase: MGAD_24890, MGAD_25680, MGAD_29200, desA3 (MGAD_43440); stearoyl-CoA 9-desaturase NADPH oxidoreductase: MGAD_24900, MGAD_25690, MGAD_43430.

The pathway described above: Fatty acid metabolism - Mycolicibacterium gadium
KEGG pathway mgad01212
Class: Pathway map

Modules complete in this genome:
* beta-Oxidation, acyl-CoA synthesis (M00086)
* Fatty acid biosynthesis, initiation (M00082)
* Fatty acid biosynthesis, elongation (M00083)
* beta-Oxidation (M00087)

Related pathways:
* Citrate cycle (TCA cycle)
